One subsystem of iCN718 strain model 470.3106, a genome-scale metabolic model of Acinetobacter baumannii strain 470.3106: 13 reactions and 15 genes.

1. HCO3 equilibration reaction, EC 4.2.1.1
   CO2 + H2O -> H+ + Bicarbonate  (cytosol)
   Genes: ABAYE0262 or ABAYE2809

2. Nitrate reductase (Menaquinol-8)
   2 H+ [cytosol] + Menaquinol 8 [cytosol] + Nitrate [cytosol] -> H2O [cytosol] + 2 H+ [extracellular space] + Menaquinone 8 [cytosol] + Nitrite [cytosol]
   Genes: ABAYE1546

3. Nitrite Reductase (NADH), EC 1.7.1.15, 1.7.1.4
   5 H+ + 3 Nicotinamide adenine dinucleotide - reduced + Nitrite -> 2 H2O + 3 Nicotinamide adenine dinucleotide + Ammonium  (cytosol)
   Genes: ABAYE1544

4. Nitrite Reductase (NADPH), EC 1.7.1.4
   5 H+ + 3 Nicotinamide adenine dinucleotide phosphate - reduced + Nitrite -> 2 H2O + 3 Nicotinamide adenine dinucleotide phosphate + Ammonium  (cytosol)
   Genes: ABAYE1544

5. 2-nitropropane dioxygenase, EC 1.13.11.32, 1.13.12.16
   2 2-Nitropropane + O2 <-> 2 Acetone + 2 H+ + 2 Nitrite  (cytosol)
   Genes: ABAYE0966 or ABAYE2310

6. L-aspartase, EC 4.3.1.1
   L-Aspartate <-> Fumarate + Ammonium  (cytosol)
   Genes: aspA

7. D-Amino acid dehydrogenase, EC 1.4.99.1
   D-Alanine + Flavin adenine dinucleotide oxidized + H2O <-> Flavin adenine dinucleotide reduced + Ammonium + Pyruvate  (cytosol)
   Genes: ABAYE1567 or ABAYE3774

8. ANDO1
   Anthranilate + Nicotinamide adenine dinucleotide - reduced + O2 -> Catechol + CO2 + Nicotinamide adenine dinucleotide + Ammonia  (cytosol)
   Genes: ABAYE1896 and ABAYE1897

9. ANDO2
   Anthranilate + Nicotinamide adenine dinucleotide phosphate - reduced + O2 -> Catechol + CO2 + Nicotinamide adenine dinucleotide phosphate + Ammonia  (cytosol)
   Genes: ABAYE1896 and ABAYE1897

10. Glutamate synthase (NADPH), EC 1.4.1.13
   2-Oxoglutarate + L-Glutamine + H+ + Nicotinamide adenine dinucleotide phosphate - reduced <-> 2 L-Glutamate + Nicotinamide adenine dinucleotide phosphate  (cytosol)
   Genes: ABAYE0298 and ABAYE0299

11. Glutamate synthase  NADH2, EC 1.4.1.14
   2-Oxoglutarate + L-Glutamine + H+ + Nicotinamide adenine dinucleotide - reduced <-> 2 L-Glutamate + Nicotinamide adenine dinucleotide  (cytosol)
   Genes: ABAYE0298 and ABAYE0299

12. Glutamate dehydrogenase (NAD), EC 1.4.1.2, 1.4.1.3, 1.4.1.4
   L-Glutamate + H2O + Nicotinamide adenine dinucleotide <-> 2-Oxoglutarate + 2 H+ + Nicotinamide adenine dinucleotide - reduced + Ammonia  (cytosol)
   Genes: ABAYE0351 or ABAYE2764

13. Glutamate dehydrogenase (NADP), EC 1.4.1.13, 1.4.1.3, 1.4.1.4
   L-Glutamate + H2O + Nicotinamide adenine dinucleotide phosphate <-> 2-Oxoglutarate + H+ + Nicotinamide adenine dinucleotide phosphate - reduced + Ammonium  (cytosol)
   Genes: ABAYE0351 or ABAYE2764

Genes: ABAYE0262, ABAYE2809, ABAYE1546, ABAYE1544, aspA, ABAYE0966, ABAYE2310, ABAYE0298, ABAYE0299, ABAYE0351, ABAYE2764, ABAYE1567, ABAYE3774, ABAYE1896, ABAYE1897

Subsystem: Nitrogen metabolism